One subsystem of C1R06 (sirno/niche_expansion_data), a genome-scale metabolic model of an organism or community that the file does not name: 5 reactions and 8 genes.
The model file names no subsystems; reactions are grouped by the subsystem or pathway that their identifiers have in BiGG, VMH, KEGG or MetaCyc, so a group may be only a fragment of its pathway.

1. Formate Dehydrogenase (ferrocytochrome c6) (periplasm)
   Formate [cytosol] + 2 Ferricytochrome c6 [periplasm] -> CO2 [cytosol] + H+ [cytosol] + 2 Ferrocytochrome c6 [periplasm]
   Genes: SEED_fig_6666666_304724_peg_2887

2. Glycolate oxidase, EC 1.1.3.15
   Glycolate + O2 -> Glyoxylate + Hydrogen peroxide  (cytosol)
   Genes: SEED_fig_6666666_304724_peg_1041 or (SEED_fig_6666666_304724_peg_3474 and SEED_fig_6666666_304724_peg_3475 and SEED_fig_6666666_304724_peg_3476)

3. Glyoxylate oxidase
   Glyoxylate + H2O + NAD+ -> 2 H+ + NADH + Oxalate  (cytosol)
   Genes: SEED_fig_6666666_304724_peg_3452

4. Glyoxylate dehydrogenase, EC 1.2.3.5
   Glyoxylate + H2O + O2 -> H+ + Hydrogen peroxide + Oxalate  (cytosol)
   Genes: SEED_fig_6666666_304724_peg_2442

5. Glycine oxidase, EC 1.4.3.19, 1.4.3.3
   Glycine + H2O + O2 -> Glyoxylate + Hydrogen peroxide + Ammonium  (cytosol)
   Genes: SEED_fig_6666666_304724_peg_233

Genes: SEED_fig_6666666_304724_peg_2887, SEED_fig_6666666_304724_peg_3452, SEED_fig_6666666_304724_peg_2442, SEED_fig_6666666_304724_peg_1041, SEED_fig_6666666_304724_peg_3474, SEED_fig_6666666_304724_peg_3475, SEED_fig_6666666_304724_peg_3476, SEED_fig_6666666_304724_peg_233

Subsystem: Glyoxylate and dicarboxylate metabolism